beta-Lactam resistance - Burkholderia sp. FERM BP-3421
KEGG pathway burf01501
Organism: Burkholderia sp. FERM BP-3421 (Prokaryotes > Bacteria > Betaproteobacteria > Burkholderia)
Genes are placed on KEGG's reference pathway by orthology. The organism may not use every step.
Only part of this genome's gene assignments is listed here.
Class: Human Diseases > Drug resistance: antimicrobial

The beta-lactam antibiotics are the most widely used group of antibiotics, which exert their effect by interfering with the structural crosslinking of peptidoglycans in bacterial cell walls. Over the past decades, a rapid increase in the number of beta-lactam-resistant clinical isolates is observed. Bacterial resistance to beta-lactam antibiotics can be achieved by any of the following strategies: producing inactivating enzymes called beta-lactamases, altering the beta-lactam targets of penicillin-binding proteins (PBPs), reducing transport of beta-lactams into the periplasmic space via changes in porins, and using the mechanisms for exclusion of beta-lactams by way of efflux pumps. Resistance may result from intrinsic properties of organisms, through gene mutations, and through plasmid- and transposon-specified genes.

[Interactions and regulation (reference wiring, genes placed by orthology)]
nagZ indirectly inhibits Bsp3421_004924 [blaI].
beta-Lactam antibiotics inhibits mrdA and Bsp3421_005994 [oprM].

[Genes]
nagZ (Bsp3421_003556): beta-N-acetylhexosaminidase [K01207; EC 3.2.1.52]
Bsp3421_004924: BlaI/MecI/CopY family transcriptional regulator [K02171]
mrdA (Bsp3421_005879): penicillin-binding protein 2 [K05515; EC 3.4.16.4]
Bsp3421_005994: efflux transporter outer membrane subunit [K18139]
